One subsystem of Brevibacterium_linens_Metacyc (JunGeng/Microbiota-D3), a genome-scale metabolic model of Brevibacterium linens: 6 reactions and 2 genes.

- methylglyoxal + NADPH + H+ -> acetol + NADP+ in the system. methylglyoxal reductase, encoded by WP_082819474.1.
- trans-4-hexen-3-one + NADPH + H+ -> hexan-3-one + NADP+ in the system. trans-4-hexen-3-one reductase, encoded by WP_062861215.1. PMID 21169366.
- pent-1-en-3-one + NADPH + H+ -> 1-pentan-3-one + NADP+ in the system. 1-penten-3-one reductase, encoded by WP_062861215.1. PMID 21169366.
- but-3-en-2-one + NADPH + H+ -> butan-2-one + NADP+ in the system. but-1-en-3-one reductase, encoded by WP_062861215.1. PMID 21169366.
- (Z)-but-2-enal + NADPH + H+ -> butan-1-al + NADP+ in the system. crotonaldehyde redutase, encoded by WP_062861215.1. PMID 21169366.
- acrolein + NADPH + H+ -> 1-propanal + NADP+ in the system. acrolein reductase, encoded by WP_062861215.1. PMID 21169366.

Genes: WP_082819474.1, WP_062861215.1

Subsystem: detoxification of reactive carbonyls in chloroplasts